Glycolysis/gluconeogenesis in Enterococcus faecalis ERV85
Subsystem of AGORA2 Enterococcus faecalis ERV85, a genome-scale metabolic model of Enterococcus faecalis ERV85, version 2.01. It holds 35 reactions and 64 genes.

1. 6-phospho-beta-glucosidase (6PHBG), EC 3.2.1.86
   H2O + Salicin 6-phosphate -> 2-(Hydroxymethyl)phenol + D-Glucose 6-phosphate  (cytosol)
   Genes: WP_002383910.1 or HMPREF1342_RS15025 or HMPREF1342_RS14155 or HMPREF1342_RS17085 or HMPREF1342_RS06140 or HMPREF1342_RS15605 or HMPREF1342_RS09300 or HMPREF1342_RS14150 or WP_002355183.1 or WP_002357694.1 or WP_002383420.1 or WP_002416544.1 or HMPREF1342_RS14060 or WP_002377891.1

2. alpha-D-Glucose 6-phosphate ketol-isomerase (G6PI), EC 5.3.1.9
   D-Glucose 6-phosphate <-> beta-D-glucose 6-phosphate  (cytosol)
   Genes: HMPREF1342_RS15050 or WP_002357685.1

3. beta-D-Glucose 6-phosphate ketol-isomerase (G6PI3), EC 5.3.1.9
   beta-D-glucose 6-phosphate <-> D-Fructose 6-phosphate  (cytosol)
   Genes: WP_002357685.1 or HMPREF1342_RS15050

4. Phosphofructokinase (PFK), EC 2.7.1.11
   ATP + D-Fructose 6-phosphate -> ADP + D-Fructose 1,6-bisphosphate + H+  (cytosol)
   Genes: 1134799.3.2810_22.peg

5. Fructose-Bisphosphate Aldolase (FBA), EC 4.1.2.13
   D-Fructose 1,6-bisphosphate <-> Dihydroxyacetone phosphate + Glyceraldehyde 3-phosphate  (cytosol)
   Genes: 1134799.3.1107_5.peg

6. Triose-Phosphate Isomerase (TPI), EC 5.3.1.1
   Dihydroxyacetone phosphate <-> Glyceraldehyde 3-phosphate  (cytosol)
   Genes: 1134799.3.1376_45.peg

7. Glyceraldehyde-3-Phosphate Dehydrogenase (GAPD), EC 1.2.1.12, 1.2.1.59
   Glyceraldehyde 3-phosphate + NAD+ + phosphate <-> 3-Phospho-D-glyceroyl phosphate + H+ + NADH  (cytosol)

8. Diphosphoglyceromutase (DPGM), EC 5.4.2.4
   3-Phospho-D-glyceroyl phosphate <-> 2,3-bisphosphonato-D-glycerate(5-) + H+  (cytosol)
   Genes: HMPREF1342_RS12855

9. Phosphoglycerate Kinase (PGK), EC 2.7.2.3
   3-Phospho-D-glycerate + ATP <-> 3-Phospho-D-glyceroyl phosphate + ADP  (cytosol)
   Genes: 1134799.3.1377_30.peg

10. Fructose-Bisphosphatase (FBP), EC 3.1.3.11
   D-Fructose 1,6-bisphosphate + H2O -> D-Fructose 6-phosphate + phosphate  (cytosol)
   Genes: 1134799.3.2135_9.peg

11. Glucose-6-Phosphate Isomerase (PGI), EC 5.3.1.9
   D-Glucose 6-phosphate <-> D-Fructose 6-phosphate  (cytosol)
   Genes: 1134799.3.2121_27.peg

12. phosphoglucomutase (PGMT2), EC 5.4.2.2
   beta D-Glucose 1-phosphate <-> beta-D-glucose 6-phosphate  (cytosol)
   Genes: (HMPREF1342_RS17140 or HMPREF1342_RS07220 or WP_002383215.1 or WP_002355844.1) or (WP_002355844.1 or WP_002383215.1 or HMPREF1342_RS07220 or HMPREF1342_RS17140)

13. Phosphoglucomutase (PGMT), EC 5.4.2.2, 5.4.2.5, 5.4.2.8
   D-Glucose 1-phosphate <-> D-Glucose 6-phosphate  (cytosol)
   Genes: WP_002382967.1 or (HMPREF1342_RS17140 or HMPREF1342_RS07220 or WP_002383215.1 or WP_002355844.1)

14. Salicin 6 phosphate glucohydrolase (6PHBG2), EC 3.2.1.86
   H2O + Salicin 6-phosphate -> 2-(Hydroxymethyl)phenol + beta-D-glucose 6-phosphate  (cytosol)
   Genes: (WP_002377891.1 or WP_002416544.1 or HMPREF1342_RS14060 or WP_002355183.1 or HMPREF1342_RS14150 or WP_002383420.1 or WP_002357694.1 or HMPREF1342_RS06140 or HMPREF1342_RS17085 or HMPREF1342_RS15605 or HMPREF1342_RS09300 or WP_002383910.1 or HMPREF1342_RS15025 or HMPREF1342_RS14155) or (WP_002383910.1 or HMPREF1342_RS14155 or HMPREF1342_RS15025 or HMPREF1342_RS17085 or HMPREF1342_RS06140 or HMPREF1342_RS15605 or HMPREF1342_RS09300 or HMPREF1342_RS14150 or WP_002355183.1 or WP_002357694.1 or WP_002383420.1 or WP_002416544.1 or HMPREF1342_RS14060 or WP_002377891.1)

15. Arbutin 6-phosphate glucohydrolase (AB6PGH), EC 3.2.1.86
   Arbutin 6-phosphate + H2O -> D-Glucose 6-phosphate + Hydroquinone  (cytosol)
   Genes: WP_002357694.1 or WP_002383420.1 or HMPREF1342_RS14150 or WP_002355183.1 or HMPREF1342_RS14060 or WP_002416544.1 or WP_002377891.1 or HMPREF1342_RS15025 or HMPREF1342_RS14155 or WP_002383910.1 or HMPREF1342_RS15605 or HMPREF1342_RS09300 or HMPREF1342_RS17085 or HMPREF1342_RS06140

16. Arbutin 6-phosphate glucohydrolase (AB6PGH2), EC 3.2.1.86
   Arbutin 6-phosphate + H2O -> beta-D-glucose 6-phosphate + Hydroquinone  (cytosol)
   Genes: (HMPREF1342_RS14155 or HMPREF1342_RS15025 or WP_002383910.1 or HMPREF1342_RS15605 or HMPREF1342_RS09300 or HMPREF1342_RS06140 or HMPREF1342_RS17085 or WP_002383420.1 or WP_002357694.1 or WP_002355183.1 or HMPREF1342_RS14150 or WP_002377891.1 or HMPREF1342_RS14060 or WP_002416544.1) or (HMPREF1342_RS15605 or HMPREF1342_RS09300 or HMPREF1342_RS17085 or HMPREF1342_RS06140 or HMPREF1342_RS14155 or HMPREF1342_RS15025 or WP_002383910.1 or HMPREF1342_RS14060 or WP_002416544.1 or WP_002377891.1 or WP_002357694.1 or WP_002383420.1 or HMPREF1342_RS14150 or WP_002355183.1)

17. alpha-D-Hexose 1-phosphate 1,6-phosphomutase (AHPPM)
   alpha-D-Hexose 1-phosphate <-> alpha-D-Hexose 6-phosphate  (cytosol)
   Genes: HMPREF1342_RS17140 or WP_002383215.1 or HMPREF1342_RS07220 or WP_002355844.1

18. alcohol dehydrogenase (ethanol) (ALCD2x), EC 1.1.1.1, 1.1.1.71
   Ethanol + NAD+ <-> Acetaldehyde + H+ + NADH  (cytosol)
   Genes: (HMPREF1342_RS06560 or WP_002418926.1 or HMPREF1342_RS12315 or HMPREF1342_RS15740 or WP_002359028.1) or (WP_002418926.1 or HMPREF1342_RS12315 or HMPREF1342_RS06560 or HMPREF1342_RS15740 or WP_002359028.1)

19. Aldehyde Dehydrogenase (Acetaldehyde, NAD) (ALDD2x), EC 1.2.1.3, 1.2.1.5
   Acetaldehyde + H2O + NAD+ -> Acetate + 2 H+ + NADH  (cytosol)
   Genes: WP_002383875.1 or WP_002357511.1

20. Acetyl Coenzyme A Synthetase (ACS), EC 6.2.1.1
   Acetate + ATP + CoA -> Acetyl-CoA + AMP + Diphosphate  (cytosol)

21. pyruvate dehydrogenase (dihydrolipoamide) reversible (PDHbr), EC 2.3.1.12
   S-Acetyldihydrolipoamide + CoA <-> Acetyl-CoA + dihydrolipoamide  (cytosol)
   Genes: HMPREF1342_RS08735

22. pyruvate dehydrogenase (dihydrolipoamide dehydrogenase) (PDHc), EC 1.8.1.4
   dihydrolipoamide + NAD+ -> H+ + lipoamide + NADH  (cytosol)
   Genes: HMPREF1342_RS15860 or HMPREF1342_RS08730

23. 6-phospho-beta-glucosidase (BGLA1), EC 3.2.1.86
   6-Phospho-beta-D-glucosyl-(1,4)-D-glucose + H2O -> D-Glucose 6-phosphate + D-glucose  (cytosol)
   Genes: (WP_002377891.1 or WP_002416544.1 or HMPREF1342_RS14060 or WP_002383420.1 or WP_002357694.1 or WP_002355183.1 or HMPREF1342_RS14150 or HMPREF1342_RS09300 or HMPREF1342_RS15605 or HMPREF1342_RS06140 or HMPREF1342_RS17085 or HMPREF1342_RS14155 or HMPREF1342_RS15025 or WP_002383910.1) or (HMPREF1342_RS17085 or HMPREF1342_RS06140 or HMPREF1342_RS09300 or HMPREF1342_RS15605 or WP_002383910.1 or HMPREF1342_RS14155 or HMPREF1342_RS15025 or HMPREF1342_RS14060 or WP_002416544.1 or WP_002377891.1 or HMPREF1342_RS14150 or WP_002355183.1 or WP_002357694.1 or WP_002383420.1)

24. aldose 1-epimerase (glucose), reversible (GALM1r), EC 5.1.3.3
   beta D-glucose <-> D-glucose  (cytosol)
   Genes: HMPREF1342_RS11935 or HMPREF1342_RS07225 or WP_002382347.1

25. Hexokinase (D-Glucose:ATP) (HEX1), EC 2.7.1.1, 2.7.1.2
   ATP + D-glucose -> ADP + D-Glucose 6-phosphate + H+  (cytosol)
   Genes: HMPREF1342_RS18875 or WP_002382477.1

26. Enolase (ENO), EC 4.2.1.11
   D-Glycerate 2-phosphate <-> H2O + Phosphoenolpyruvate  (cytosol)
   Genes: 1134799.3.1375_3.peg

27. Pyruvate Kinase (PYK), EC 2.7.1.40
   ADP + H+ + Phosphoenolpyruvate -> ATP + Pyruvate  (cytosol)
   Genes: 1134799.3.2811_36.peg

28. L-Lactate Dehydrogenase (LDH_L), EC 1.1.1.27
   L-lactate + NAD+ <-> H+ + NADH + Pyruvate  (cytosol)
   Genes: (WP_002355458.1 or HMPREF1342_RS07690 or WP_002356251.1 or HMPREF1342_RS04255) or (HMPREF1342_RS07690 or WP_002355458.1 or WP_002356251.1 or HMPREF1342_RS04255)

29. Pyruvate,phosphate dikinase. (PPDK), EC 2.7.9.1
   ATP + phosphate + Pyruvate -> AMP + H+ + Phosphoenolpyruvate + Diphosphate  (cytosol)
   Genes: HMPREF1342_RS06875 or WP_002383423.1

30. fructose-1-phosphate kinase (FRUK), EC 2.7.1.56
   ATP + D-Fructose 1-phosphate -> ADP + D-Fructose 1,6-bisphosphate + H+  (cytosol)
   Genes: ((HMPREF1342_RS16545 or HMPREF1342_RS13715 or WP_002369259.1) and (WP_002375928.1 or WP_002382994.1 or HMPREF1342_RS13715 or HMPREF1342_RS13595)) or (WP_002382071.1 or HMPREF1342_RS11940)

31. ATPD-glucose 6-phosphotransferase (HEXb), EC 2.7.1.1
   ATP + beta D-glucose -> ADP + beta-D-glucose 6-phosphate + H+  (cytosol)
   Genes: HMPREF1342_RS18875 or WP_002382477.1

32. 3-Phospho-D-erythronate hydro-lyase (PEHL)
   3-Phospho-D-erythronate <-> H2O + Phosphoenol-4-deoxy-3-tetrulosonate  (cytosol)
   Genes: WP_002383700.1 or HMPREF1342_RS19075

33. Phosphofructokinase (PFK_2), EC 2.7.1.11
   ATP + D-Tagatose 6-phosphate -> ADP + H+ + D-Tagatose 1,6-biphosphate  (cytosol)
   Genes: ((HMPREF1342_RS13595 or HMPREF1342_RS13715 or WP_002382994.1 or WP_002375928.1) and (WP_002369259.1 or HMPREF1342_RS13715 or HMPREF1342_RS16545)) or HMPREF1342_RS18500 or HMPREF1342_RS13490 or (WP_002382071.1 or HMPREF1342_RS11940)

34. Phosphoglycerate Mutase (PGM), EC 5.4.2.1, 5.4.2.11, 5.4.2.12
   D-Glycerate 2-phosphate <-> 3-Phospho-D-glycerate  (cytosol)
   Genes: 1134799.3.785_33.peg

35. D-Glyceraldehyde:NAD+ Oxidoreductase Ec:1.2.1.3 (r0392)
   D-Glyceraldehyde + H2O + NAD+ <-> D-glycerate + 2 H+ + NADH  (cytosol)
   Genes: WP_002383875.1 or WP_002357511.1